One subsystem of KBase model GCF_000328725.1, a genome-scale metabolic model of Mycoplasmopsis cynos C142: 4 reactions.
The model file names no subsystems; reactions are grouped by the subsystem or pathway that their identifiers have in BiGG, VMH, KEGG or MetaCyc, so a group may be only a fragment of its pathway.

1. Phosphoenolpyruvate:D-erythrose-4-phosphate C-(1-carboxyvinyl)transferase (phosphate hydrolysing, 2-carboxy-2-oxoethyl-forming), EC 2.5.1.54, 4.1.2.15
   H2O + Phosphoenolpyruvate + D-Erythrose4-phosphate → Phosphate + DAHP  (cytosol)
   KEGG R01826

2. 2-Dehydro-3-deoxy-D-arabino-heptonate 7-phosphate phosphate-lyase (cyclyzing), EC 4.2.3.4
   DAHP → Phosphate + 5-Dehydroquinate  (cytosol)
   KEGG R03083

3. 3-Dehydroquinate hydro-lyase, EC 4.2.1.10
   5-Dehydroquinate → H2O + 3-Dehydroshikimate  (cytosol)
   KEGG R03084

4. 3-Dehydroshikimate hydro-lyase, EC 4.2.1.118
   3-Dehydroshikimate → H2O + Protocatechuate  (cytosol)
   KEGG R01627

Subsystem: Phenylalanine, tyrosine and tryptophan biosynthesis